thiazole component of thiamine diphosphate biosynthesis II in an organism or community that the file does not name
Subsystem of filtered-Reactions.tbl (DriesClose/Validation-PaRMMoSaHN), a genome-scale metabolic model of an organism or community that the file does not name. It holds 3 reactions and 6 genes.

1. 1-Deoxy-D-xylulose-5-phosphate pyruvate-lyase (carboxylating), EC 2.2.1.7, 4.1.3.37
   H+ + Pyruvate + Glyceraldehyde3-phosphate -> CO2 + 1-deoxy-D-xylulose5-phosphate  (cytosol)
   Genes: KDHFCO_03955 or KDHFCO_05335 or KDHFCO_05340
   KEGG R05636; MetaNetX MNXR97831

2. RXN-9787, EC 2.8.1.7
   L-Cysteine + a [ThiI sulfur-carrier protein]-L-cysteine -> L-Alanine + a ThiI persulfide  (cytosol)
   Genes: KDHFCO_02625 or KDHFCO_10230 or KDHFCO_10595

3. RXN-9788, EC 2.8.1.7
   2 Reducedferredoxin + a ThiI persulfide + Adenylated-ThiS-Proteins -> AMP + 2 Oxidizedferredoxin + a [ThiI sulfur-carrier protein]-L-cysteine + C-terminal Gly-NH-CH(2)-C(O)SH residue  (cytosol)
   Genes: KDHFCO_02625 or KDHFCO_10230 or KDHFCO_10595

Genes: KDHFCO_03955, KDHFCO_05335, KDHFCO_05340, KDHFCO_02625, KDHFCO_10230, KDHFCO_10595